Zea_mays_SEED_model (dengxiao01/model_contorl): fatty acid salvage
Organism: Zea mays
3 reactions and 9 genes.
The model file names no subsystems; reactions are grouped by the subsystem or pathway that their identifiers have in BiGG, VMH, KEGG or MetaCyc, so a group may be only a fragment of its pathway.

1. fatty-acid--CoA ligase (decanoate), peroxisomal, EC 6.2.1.3
   ATP + CoA + Decanoate → PPi + AMP + H+ + Decanoyl-CoA  (stroma_0)
   Genes: LOC100281457 [GRMZM5G812228_T03] or LOC103640823 [GRMZM2G118286_T01] or LOC103654554 [GRMZM2G117064_T01] or LOC103632349 [GRMZM5G861300_T01] or LOC100281538 [GRMZM2G176546_T01] or LOC100281785 [GRMZM2G104847_T01] or LOC100285568 [GRMZM2G079236_T01] or LOC100383523 [GRMZM2G152127_T01] or LOC103632349 [GRMZM2G002614_T01] or LOC100281546 [GRMZM2G059381_T01]

2. fatty-acid--CoA ligase (decanoate), peroxisomal, EC 6.2.1.3
   ATP + CoA + Decanoate → PPi + AMP + H+ + Decanoyl-CoA  (endoplasmic_Reticulum_0)
   Genes: LOC100281457 [GRMZM5G812228_T03] or LOC103640823 [GRMZM2G118286_T01] or LOC103654554 [GRMZM2G117064_T01] or LOC103632349 [GRMZM5G861300_T01] or LOC100281538 [GRMZM2G176546_T01] or LOC100281785 [GRMZM2G104847_T01] or LOC100285568 [GRMZM2G079236_T01] or LOC100383523 [GRMZM2G152127_T01] or LOC103632349 [GRMZM2G002614_T01] or LOC100281546 [GRMZM2G059381_T01]

3. fatty-acid--CoA ligase (decanoate), peroxisomal, EC 6.2.1.3
   ATP + CoA + Decanoate → PPi + AMP + H+ + Decanoyl-CoA  (peroxisome_0)
   Genes: LOC100281457 [GRMZM5G812228_T03] or LOC103640823 [GRMZM2G118286_T01] or LOC103654554 [GRMZM2G117064_T01] or LOC103632349 [GRMZM5G861300_T01] or LOC100281538 [GRMZM2G176546_T01] or LOC100281785 [GRMZM2G104847_T01] or LOC100285568 [GRMZM2G079236_T01] or LOC100383523 [GRMZM2G152127_T01] or LOC103632349 [GRMZM2G002614_T01] or LOC100281546 [GRMZM2G059381_T01]